160491.19 (emmamglass/PATHGENN): Nicotinate and nicotinamide metabolism
Organism: Streptococcus pyogenes str. Manfredo
13 reactions and 16 genes.
The model file names no subsystems; reactions are grouped by the subsystem or pathway that their identifiers have in BiGG, VMH, KEGG or MetaCyc, so a group may be only a fragment of its pathway.
Identifiers like spf:SpyM50134 are KEGG genes, often of other species, which seem to stand in for this genome's matching genes.

reaction | equation | compartment | EC | gene rule | PMID
rxn20263_c: Nadase | H2O + NAD -> H+ + Nicotinamide + ADPribose | cytosol | 3.2.2.5, 3.2.2.6 | spf:SpyM50134 | -
rxn01646_c: N-Ribosylnicotinamide:orthophosphate ribosyltransferase | Phosphate + N-Ribosylnicotinamide <-> Nicotinamide + H+ + Ribose 1-phosphate | cytosol | 2.4.2.1 | spm:spyM18_0953 or spf:SpyM51109 | -
rxn38280_c: Nicotinamidase | H2O + Nicotinamide <-> NH3 + Niacin | cytosol | 3.5.1.19, 3.5.1.4 | ast:Asulf_01056 | -
rxn01647_c: Nicotinate D-ribonucleoside:orthophosphate ribosyltransferase | Nicotinate D-ribonucleoside + Phosphate <-> H+ + Niacin + Ribose 1-phosphate | cytosol | 2.4.2.1 | spm:spyM18_0953 or spf:SpyM51109 | -
rxn31946_c: Nicotinate Phosphoribosyltransferase | PPi + Nicotinate ribonucleotide <-> PRPP + Niacin | cytosol | 2.4.2.11 | spf:SpyM50433 or aaxa:NCTC10138_01451 | -
rxn38696_c: Rxnbwi-19.X | ATP + NAD <-> NADP + ADP + H+ | cytosol | 2.7.1.23 | spy:SPy_1126 | -
rxn35311_c: Atp:Nicotinamide-Nucleotide Adenylyltransferase, Nucleus | Nicotinamide ribonucleotide + ATP <-> NAD + PPi | cytosol | 2.7.7.1, 2.7.7.18 | spm:spyM18_0304 or mul:MUL_3692 or lbw:C3V36_10360 or smf:Smon_0517 | -
rxn35310_c: Atp:Nicotinamide-Nucleotide Adenylyltransferase, Nucleus | ATP + Nicotinate ribonucleotide -> Deamido-NAD + PPi | cytosol | 2.7.7.1, 2.7.7.18 | spm:spyM18_0304 or mul:MUL_3692 or lbw:C3V36_10360 or smf:Smon_0517 | -
rxn32216_c: Nad(+) Synthetase | ATP + NH3 + Deamido-NAD -> NAD + PPi + AMP + 2 H+ | cytosol | 6.3.1.5, 6.3.5.1 | spf:SpyM50434 | -
rxn30860_c: Nicotinamide ribonucleotide phosphohydrolase | H2O + Nicotinamide ribonucleotide <-> N-Ribosylnicotinamide + Phosphate | cytosol | 3.1.3.5 | paee:R70331_06225 or spf:SpyM51130 or bih:BIP78_1623 | -
rxn01671_c: ATP:N-ribosylnicotinamide 5'-phosphotransferase | ATP + N-Ribosylnicotinamide <-> ADP + H+ + Nicotinamide ribonucleotide | cytosol | 2.7.1.22 | smf:Smon_0517 | -
rxn01669_c: Nicotinamide-D-ribonucleotide amidohydrolase | H2O + Nicotinamide ribonucleotide <-> NH3 + Nicotinate ribonucleotide | cytosol | 3.5.1.42 | spm:spyM18_2175 | -
rxn02400_c: Nicotinate D-ribonucleotide phosphohydrolase | H2O + Nicotinate ribonucleotide -> Nicotinate D-ribonucleoside + Phosphate | cytosol | 3.1.3.5 | paee:R70331_06225 or spf:SpyM51130 or bih:BIP78_1623 | -